E_rectale_ATCC33656 (cumbof/muODE): BIFIDOSHUNT2
Organism: an organism or community that the file does not name
62 reactions and 11 genes.

1. ATP:D-glucose 6-phosphotransferase, EC 2.7.1.1, 2.7.1.2
   D-Glucose + ATP → H+ + ADP + D-glucose-6-phosphate  (cytosol)
   Genes: NC_012781_1_2601
   KEGG R00299; MetaNetX MNXR100612

2. D-glucose-6-phosphate aldose-ketose-isomerase, EC 5.3.1.9
   D-glucose-6-phosphate ⇌ D-fructose-6-phosphate  (cytosol)
   Genes: NC_012781_1_200
   KEGG R00771; MetaNetX MNXR106678

3. sedoheptulose-7-phosphate:D-glyceraldehyde-3-phosphate glyceronetransferase, EC 2.2.1.2
   Glyceraldehyde3-phosphate + Sedoheptulose7-phosphate ⇌ D-fructose-6-phosphate + D-Erythrose4-phosphate  (cytosol)
   Genes: NC_012781_1_2177
   KEGG R08575; MetaNetX MNXR112107

4. beta-D-Glucose 6-phosphate ketol-isomerase, EC 5.3.1.9
   beta-D-Glucose 6-phosphate ⇌ D-fructose-6-phosphate  (cytosol)
   Genes: NC_012781_1_200

5. alpha-D-Glucose 6-phosphate ketol-isomerase, EC 5.3.1.9
   D-glucose-6-phosphate ⇌ beta-D-Glucose 6-phosphate  (cytosol)
   Genes: NC_012781_1_200

6. ATP:acetate phosphotransferase, EC 2.7.2.1
   ATP + Acetate ⇌ ADP + Acetylphosphate  (cytosol)
   Genes: NC_012781_1_1303
   KEGG R00315; MetaNetX MNXR95269

7. 2-phospho-D-glycerate hydro-lyase (phosphoenolpyruvate-forming), EC 4.2.1.11
   2-Phospho-D-glycerate ⇌ H2O + Phosphoenolpyruvate  (cytosol)
   Genes: NC_012781_1_2499
   KEGG R00658; MetaNetX MNXR97932

8. ATP:pyruvate 2-O-phosphotransferase, EC 2.7.1.40
   H+ + ADP + Phosphoenolpyruvate → Pyruvate + ATP  (cytosol)
   Genes: NC_012781_1_2815
   KEGG R00200; MetaNetX MNXR103371

9. (S)-Lactate:NAD+ oxidoreductase, EC 1.1.1.27
   NAD + L-Lactate ⇌ H+ + Pyruvate + NADH  (cytosol)
   Genes: NC_012781_1_2062
   KEGG R00703; MetaNetX MNXR101040

10. GTP:pyruvate 2-O-phosphotransferase, EC 2.7.1.40
   H+ + Phosphoenolpyruvate + GDP → Pyruvate + GTP  (cytosol)
   Genes: NC_012781_1_2815
   KEGG R00430; MetaNetX MNXR100460

11. CTP:pyruvate 2-O-phosphotransferase, EC 2.7.1.40
   H+ + Phosphoenolpyruvate + CDP → Pyruvate + CTP  (cytosol)
   Genes: NC_012781_1_2815
   KEGG R00572; MetaNetX MNXR103373

12. UTP:pyruvate 2-O-phosphotransferase, EC 2.7.1.40
   H+ + UDP + Phosphoenolpyruvate → Pyruvate + UTP  (cytosol)
   Genes: NC_012781_1_2815
   KEGG R00659; MetaNetX MNXR103372

13. ITP:pyruvate 2-O-phosphotransferase, EC 2.7.1.40
   H+ + Phosphoenolpyruvate + IDP → Pyruvate + ITP  (cytosol)
   Genes: NC_012781_1_2815
   KEGG R00724; MetaNetX MNXR103374

14. ITP:D-glucose 6-phosphotransferase, EC 2.7.1.1, 2.7.1.2
   D-Glucose + ITP → H+ + D-glucose-6-phosphate + IDP  (cytosol)
   Genes: NC_012781_1_2601
   KEGG R00725; MetaNetX MNXR105324

15. ITP:D-fructose 6-phosphotransferase, EC 2.7.1.1, 2.7.1.2
   ITP + D-Fructose → H+ + IDP + D-fructose-6-phosphate  (cytosol)
   Genes: NC_012781_1_2601
   KEGG R00876; MetaNetX MNXR106729

16. ITP:D-mannose 6-phosphotransferase, EC 2.7.1.1, 2.7.1.2
   ITP + D-Mannose → H+ + IDP + D-mannose-6-phosphate  (cytosol)
   Genes: NC_012781_1_2601
   KEGG R01327; MetaNetX MNXR105328

17. ITP:D-glucosamine 6-phosphotransferase, EC 2.7.1.1, 2.7.1.2
   ITP + GLUM → H+ + IDP + D-Glucosamine phosphate  (cytosol)
   Genes: NC_012781_1_2601
   KEGG R01964; MetaNetX MNXR105330

18. ITP:D-hexose 6-phosphotransferase, EC 2.7.1.1, 2.7.1.2
   ITP + D-Hexose → IDP + D-Hexose 6-phosphate  (cytosol)
   Genes: NC_012781_1_2601
   KEGG R02849; MetaNetX MNXR107774

19. ITP:D-hexose 6-phosphotransferase, EC 2.7.1.1, 2.7.1.2
   ITP + Sorbitol → H+ + IDP + Sorbitol 6-phosphate  (cytosol)
   Genes: NC_012781_1_2601
   KEGG R02867; MetaNetX MNXR107788

20. ITP:D-glucose 6-phosphotransferase, EC 2.7.1.1, 2.7.1.2
   ITP + ALPHA-D-GLUCOSE → H+ + IDP + 6-O-phosphonato-alpha-D-glucopyranose  (cytosol)
   Genes: NC_012781_1_2601

21. alpha-D-Glucose 6-phosphate ketol-isomerase, EC 5.3.1.9
   6-O-phosphonato-alpha-D-glucopyranose ⇌ 6-O-phosphonato-beta-D-fructofuranose  (cytosol)
   Genes: NC_012781_1_200

22. ITP:D-glucose 6-phosphotransferase, EC 2.7.1.1, 2.7.1.2
   beta-D-Glucose + ITP → H+ + IDP + beta-D-Glucose 6-phosphate  (cytosol)
   Genes: NC_012781_1_2601

23. ITP:D-fructose 6-phosphotransferase, EC 2.7.1.1, 2.7.1.2
   ITP + D-Fructose → H+ + IDP + 6-O-phosphonato-beta-D-fructofuranose  (cytosol)
   Genes: NC_012781_1_2601

24. ITP:D-mannose 6-phosphotransferase, EC 2.7.1.1, 2.7.1.2
   ITP + ALPHA-D-MANNOSE → H+ + IDP + D-mannose-6-phosphate  (cytosol)
   Genes: NC_012781_1_2601

25. ITP:D-mannose 6-phosphotransferase, EC 2.7.1.1, 2.7.1.2
   ITP + beta-D-Mannose → H+ + IDP + D-mannose-6-phosphate  (cytosol)
   Genes: NC_012781_1_2601

26. ITP:D-glucosamine 6-phosphotransferase, EC 2.7.1.1, 2.7.1.2
   ITP + beta-D-Glucosamine → H+ + IDP + D-Glucosamine phosphate  (cytosol)
   Genes: NC_012781_1_2601

27. dATP:pyruvate 2-O-phosphotransferase, EC 2.7.1.40
   H+ + Phosphoenolpyruvate + dADP → Pyruvate + dATP  (cytosol)
   Genes: NC_012781_1_2815
   KEGG R01138; MetaNetX MNXR97145

28. dATP:D-glucose 6-phosphotransferase, EC 2.7.1.1, 2.7.1.2
   D-Glucose + dATP → H+ + D-glucose-6-phosphate + dADP  (cytosol)
   Genes: NC_012781_1_2601
   KEGG R01139; MetaNetX MNXR105325

29. dATP:D-fructose 6-phosphotransferase, EC 2.7.1.1, 2.7.1.2
   D-Fructose + dATP → H+ + D-fructose-6-phosphate + dADP  (cytosol)
   Genes: NC_012781_1_2601
   KEGG R01140; MetaNetX MNXR106836

30. dATP:D-mannose 6-phosphotransferase, EC 2.7.1.1, 2.7.1.2
   dATP + D-Mannose → H+ + dADP + D-mannose-6-phosphate  (cytosol)
   Genes: NC_012781_1_2601
   KEGG R01330; MetaNetX MNXR105329

31. dATP:D-glucosamine 6-phosphotransferase, EC 2.7.1.1, 2.7.1.2
   dATP + GLUM → H+ + D-Glucosamine phosphate + dADP  (cytosol)
   Genes: NC_012781_1_2601
   KEGG R01965; MetaNetX MNXR105331

32. dATP:D-hexose 6-phosphotransferase, EC 2.7.1.1, 2.7.1.2
   dATP + D-Hexose → dADP + D-Hexose 6-phosphate  (cytosol)
   Genes: NC_012781_1_2601
   KEGG R02850; MetaNetX MNXR107775

33. dATP:D-hexose 6-phosphotransferase, EC 2.7.1.1, 2.7.1.2
   dATP + Sorbitol → H+ + dADP + Sorbitol 6-phosphate  (cytosol)
   Genes: NC_012781_1_2601
   KEGG R02868; MetaNetX MNXR107789

34. dATP:D-glucose 6-phosphotransferase, EC 2.7.1.1, 2.7.1.2
   dATP + ALPHA-D-GLUCOSE → H+ + dADP + 6-O-phosphonato-alpha-D-glucopyranose  (cytosol)
   Genes: NC_012781_1_2601

35. dATP:D-glucose 6-phosphotransferase, EC 2.7.1.1, 2.7.1.2
   beta-D-Glucose + dATP → H+ + dADP + beta-D-Glucose 6-phosphate  (cytosol)
   Genes: NC_012781_1_2601

36. dATP:D-fructose 6-phosphotransferase, EC 2.7.1.1, 2.7.1.2
   D-Fructose + dATP → H+ + dADP + 6-O-phosphonato-beta-D-fructofuranose  (cytosol)
   Genes: NC_012781_1_2601

37. dATP:D-mannose 6-phosphotransferase, EC 2.7.1.1, 2.7.1.2
   dATP + ALPHA-D-MANNOSE → H+ + dADP + D-mannose-6-phosphate  (cytosol)
   Genes: NC_012781_1_2601

38. dATP:D-mannose 6-phosphotransferase, EC 2.7.1.1, 2.7.1.2
   dATP + beta-D-Mannose → H+ + dADP + D-mannose-6-phosphate  (cytosol)
   Genes: NC_012781_1_2601

39. dATP:D-glucosamine 6-phosphotransferase, EC 2.7.1.1, 2.7.1.2
   dATP + beta-D-Glucosamine → H+ + D-Glucosamine phosphate + dADP  (cytosol)
   Genes: NC_012781_1_2601

40. dGTP:pyruvate 2-O-phosphotransferase, EC 2.7.1.40
   H+ + Phosphoenolpyruvate + dGDP → Pyruvate + dGTP  (cytosol)
   Genes: NC_012781_1_2815
   KEGG R01858; MetaNetX MNXR95613

41. NTP:pyruvate O2-phosphotransferase, EC 2.7.1.40
   H+ + Phosphoenolpyruvate + NDP → Pyruvate + NTP  (cytosol)
   Genes: NC_012781_1_2815
   KEGG R02320; MetaNetX MNXR107441

42. ATP:D-fructose 6-phosphotransferase, EC 2.7.1.1, 2.7.1.2
   ATP + D-Fructose → H+ + ADP + D-fructose-6-phosphate  (cytosol)
   Genes: NC_012781_1_2601
   KEGG R00760; MetaNetX MNXR106668

43. D-Glyceraldehyde-3-phosphate:NAD+ oxidoreductase(phosphorylating), EC 1.2.1.12
   Phosphate + NAD + Glyceraldehyde3-phosphate ⇌ H+ + NADH + 1,3-Bisphospho-D-glycerate  (cytosol)
   Genes: NC_012781_1_1330
   KEGG R01061; MetaNetX MNXR100040

44. ATP:3-phospho-D-glycerate 1-phosphotransferase, EC 2.7.2.3
   ATP + 3-Phosphoglycerate ⇌ ADP + 1,3-Bisphospho-D-glycerate  (cytosol)
   Genes: NC_012781_1_1331
   KEGG R01512; MetaNetX MNXR102538

45. 3-phospho-D-glycerate 1,2-phosphomutase, EC 5.4.2.11
   H+ + 1,3-Bisphospho-D-glycerate → DPG  (cytosol)
   KEGG R01662; MetaNetX MNXR107112

46. 2,3-bisphospho-D-glycerate 2-phosphohydrolase, EC 5.4.2.11
   H2O + DPG → Phosphate + 2 H+ + 3-Phosphoglycerate  (cytosol)

47. 2-Phospho-D-glycerate 2,3-phosphomutase, EC 5.4.2.12
   2-Phospho-D-glycerate ⇌ 3-Phosphoglycerate  (cytosol)
   Genes: NC_012781_1_1333
   KEGG R01518; MetaNetX MNXR102547

48. ATP:D-mannose 6-phosphotransferase, EC 2.7.1.1, 2.7.1.2
   ATP + D-Mannose → H+ + ADP + D-mannose-6-phosphate  (cytosol)
   Genes: NC_012781_1_2601
   KEGG R01326; MetaNetX MNXR95795

49. D-Ribulose-5-phosphate 3-epimerase, EC 5.1.3.1
   D-Ribulose5-phosphate ⇌ D-Xylulose5-phosphate  (cytosol)
   Genes: NC_012781_1_2068
   KEGG R01529; MetaNetX MNXR104083

50. ATP:beta-D-glucose 6-phosphotransferase, EC 2.7.1.1, 2.7.1.2
   beta-D-Glucose + ATP → H+ + ADP + beta-D-Glucose 6-phosphate  (cytosol)
   Genes: NC_012781_1_2601
   KEGG R01600; MetaNetX MNXR107081

51. ATP:D-glucosamine 6-phosphotransferase, EC 2.7.1.1, 2.7.1.2
   ATP + GLUM → H+ + ADP + D-Glucosamine phosphate  (cytosol)
   Genes: NC_012781_1_2601
   KEGG R01961; MetaNetX MNXR100613

52. ATP:D-hexose 6-phosphotransferase, EC 2.7.1.1, 2.7.1.2
   ATP + D-Hexose → ADP + D-Hexose 6-phosphate  (cytosol)
   Genes: NC_012781_1_2601
   KEGG R02848; MetaNetX MNXR107773

53. ATP:D-hexose 6-phosphotransferase, EC 2.7.1.1, 2.7.1.2
   ATP + Sorbitol → H+ + ADP + Sorbitol 6-phosphate  (cytosol)
   Genes: NC_012781_1_2601
   KEGG R02865; MetaNetX MNXR107786

54. 3-Mercaptolactate:NAD+ oxidoreductase, EC 1.1.1.27
   NAD + 3-Mercaptolactate ⇌ H+ + NADH + Mercaptopyruvate  (cytosol)
   Genes: NC_012781_1_2062
   KEGG R03104; MetaNetX MNXR107949

55. 3-Phospho-D-erythronate hydro-lyase, EC 4.2.1.11
   3-Phospho-D-erythronate ⇌ H2O + Phosphoenol-4-deoxy-3-tetrulosonate  (cytosol)
   Genes: NC_012781_1_2499
   KEGG R04206; MetaNetX MNXR108733

56. ATP:D-fructose 6-phosphotransferase, EC 2.7.1.1, 2.7.1.2
   ATP + D-Fructose → H+ + ADP + 6-O-phosphonato-beta-D-fructofuranose  (cytosol)
   Genes: NC_012781_1_2601

57. ATP:D-mannose 6-phosphotransferase, EC 2.7.1.1, 2.7.1.2
   ATP + ALPHA-D-MANNOSE → H+ + ADP + D-mannose-6-phosphate  (cytosol)
   Genes: NC_012781_1_2601

58. ATP:D-mannose 6-phosphotransferase, EC 2.7.1.1, 2.7.1.2
   ATP + beta-D-Mannose → H+ + ADP + D-mannose-6-phosphate  (cytosol)
   Genes: NC_012781_1_2601

59. ATP:alpha-D-glucose 6-phosphotransferase, EC 2.7.1.1, 2.7.1.2
   ATP + ALPHA-D-GLUCOSE → H+ + ADP + 6-O-phosphonato-alpha-D-glucopyranose  (cytosol)
   Genes: NC_012781_1_2601

60. ATP:D-glucosamine 6-phosphotransferase, EC 2.7.1.1, 2.7.1.2
   ATP + beta-D-Glucosamine → H+ + ADP + D-Glucosamine phosphate  (cytosol)
   Genes: NC_012781_1_2601

61. ATP:D-fructose 6-phosphotransferase, EC 2.7.1.1, 2.7.1.2
   ATP + FRUCTOSE → H+ + ADP + 6-O-phosphonato-beta-D-fructofuranose  (cytosol)
   Genes: NC_012781_1_2601

62. Ribulose Phosphate 3 Epimerase, EC 5.1.3.1
   L-ribulose-5-phosphate ⇌ L-Xylulose 5-phosphate  (cytosol)
   Genes: NC_012781_1_2068

Genes: NC_012781_1_2815, NC_012781_1_2601, NC_012781_1_1303, NC_012781_1_2499, NC_012781_1_2062, NC_012781_1_200, NC_012781_1_1330, NC_012781_1_1331, NC_012781_1_1333, NC_012781_1_2068, NC_012781_1_2177